Generated from BioCyc Pathway/Genome Database (bernardnguyen/RetSynth): arsenic detoxification (mammals)
Organism: an organism or community that the file does not name
9 reactions and 3 genes.

1. 2.1.1.138-RXN, EC 2.1.1.137
   S-adenosyl-L-methionine + methylarsonite -> 2 H+ + S-adenosyl-L-homocysteine + cacodylate  (CCO-CYTOSOL)
   Genes: HS01822

2. RXN-6981
   cacodylate + H+ + a reduced electron acceptor -> dimethylarsinous acid + H2O + an oxidized electron acceptor  (CCO-CYTOSOL)
   Genes: G-7921

3. RXN-7001-ADENOSINE/ARSENATE//ADENINE/RIBOSE-1-ARSENATE.46., EC 2.4.2.1
   adenosine + arsenate -> adenine + ribose-1-arsenate  (CCO-CYTOSOL)
   Genes: HS02151

4. RXN-7002-RIBOSE-1-ARSENATE/CPD-296/PROTON//CPD-10330/CPD-763/LIPOIC-ACID.64.
   ribose-1-arsenate + dihydrolipoate + H+ -> alpha-D-ribofuranose + arsenite + (R)-lipoate  (CCO-CYTOSOL)
   Genes: HS02151

5. 2.1.1.137-RXN
   S-adenosyl-L-methionine + arsenite -> methylarsonate + S-adenosyl-L-homocysteine + H+  (CCO-CYTOSOL)
   Genes: HS01822

6. RXN-7002-RIBOSE-1-ARSENATE/CPD-296/PROTON//CPD0-1108/CPD-763/LIPOIC-ACID.64.
   ribose-1-arsenate + dihydrolipoate + H+ -> beta-D-ribofuranose + arsenite + (R)-lipoate  (CCO-CYTOSOL)
   Genes: HS02151

7. RXN-7002
   ribose-1-arsenate + dihydrolipoate + H+ -> D-ribofuranose + arsenite + (R)-lipoate  (CCO-CYTOSOL)
   Genes: HS02151

8. RXN-7001-GUANOSINE/ARSENATE//GUANINE/RIBOSE-1-ARSENATE.46., EC 2.4.2.1
   guanosine + arsenate -> guanine + ribose-1-arsenate  (CCO-CYTOSOL)
   Genes: HS02151

9. RXN-7001-INOSINE/ARSENATE//HYPOXANTHINE/RIBOSE-1-ARSENATE.49., EC 2.4.2.1
   inosine + arsenate -> hypoxanthine + ribose-1-arsenate  (CCO-CYTOSOL)
   Genes: HS02151